AGORA2 Escherichia coli KTE155: Drug metabolism
Organism: Escherichia coli KTE155
184 reactions and 3 genes.

- 1-hydroxy S-ibuprofen-glucuronide + H2O -> 1-hydroxy S-ibuprofen + D-glucuronate + H+ in the cytosol. 1-hydroxy S-ibuprofen beta-glucuronidase, encoded by 1182729.3.1965_56.peg.
- 1-OH-midazolam-glucuronide + H2O -> 1-OH-midazolam + D-glucuronate in the cytosol. 1-OH-midazolam-glucuronide beta-glucuronidase, encoded by 1182729.3.1965_56.peg.
- 2-hydroxy-atorvastatin-acyl-glucuronide + H2O -> 2-hydroxy-atorvastatin-acid / ortho-hydroxy-atorvastatin acid + D-glucuronate + H+ in the cytosol. 2-hydroxy-atorvastatin-acyl-glucuronide beta-glucuronidase, encoded by 1182729.3.1965_56.peg.
- 2-hydroxy-atorvastatin-lactone-glucuronide + H2O -> 2-hydroxy-atorvastatin-lactone / ortho-hydroxy-atorvastatin lactone + D-glucuronate in the cytosol. 2-hydroxy-atorvastatin-lactone-glucuronide beta-glucuronidase, encoded by 1182729.3.1965_56.peg.
- 2-hydroxy S-ibuprofen-glucuronide + H2O -> 2-hydroxy-S-ibuprofen + D-glucuronate + H+ in the cytosol. 2-hydroxy-S-ibuprofen beta-glucuronidase, encoded by 1182729.3.1965_56.peg.
- 2-Hydroxy Carbamazepine Glucuronide + H2O -> 2-Hydroxycarbamazepine + D-glucuronate in the cytosol. 2-Hydroxy Carbamazepine Glucuronide beta-glucuronidase, encoded by 1182729.3.1965_56.peg.
- 2-Hydroxymetronidazole Glucuronide + H2O -> 2-Hydroxymetronidazole + D-glucuronate in the cytosol. 2-Hydroxymetronidazole Glucuronide beta-glucuronidase, encoded by 1182729.3.1965_56.peg.
- 3-hydroxy S-ibuprofen-glucuronide + H2O -> 3-hydroxy S-ibuprofen + D-glucuronate + H+ in the cytosol. 3-hydroxy S-ibuprofen beta-glucuronidase, encoded by 1182729.3.1965_56.peg.
- 3-Hydroxy Carbamazepine Glucuronide + H2O -> 3-Hydroxycarbamazepine + D-glucuronate in the cytosol. 3-Hydroxy Carbamazepine Glucuronide beta-glucuronidase, encoded by 1182729.3.1965_56.peg.
- 3-Hydroxydesloratadine Glucuronide + H2O -> 3-Hydroxydesloratadine + D-glucuronate in the cytosol. 3-Hydroxydesloratadine Glucuronide beta-glucuronidase, encoded by 1182729.3.1965_56.peg.
- 3-Hydroxy N-Desethylamiodarone Glucuronide (3-Hydroxy_MDEA_Glc) (M15) + H2O -> 3-Hydroxy N-Desethylamiodarone (3-Hydroxy_MDEA) (M8) + D-glucuronate in the cytosol. 3-Hydroxy N-Desethylamiodarone Glucuronide (3-Hydroxy_MDEA_Glc) (M15) beta-glucuronidase, encoded by 1182729.3.1965_56.peg.
- 3-Hydroxymorphinan O-Glucuronide + H2O -> 3-Hydroxymorphinan + D-glucuronate in the cytosol. 3-Hydroxymorphinan O-Glucuronide beta-glucuronidase, encoded by 1182729.3.1965_56.peg.
- 4-Dehydroxytempol 1-O-Glucuronide + H2O -> 4-Dehydroxytempol + D-glucuronate + H+ in the cytosol. 4-Dehydroxytempol 1-O-Glucuronide beta-glucuronidase, encoded by 1182729.3.1965_56.peg.
- 4-OH-midazolam-glucuronide + H2O -> 4-OH-midazolam + D-glucuronate in the cytosol. 4-OH-midazolam-glucuronide beta-glucuronidase, encoded by 1182729.3.1965_56.peg.
- 4-Hydroxydiclofenac Glucuronide + H2O -> 4-Hydroxydiclofenac + D-glucuronate + H+ in the cytosol. 4-Hydroxydiclofenac Glucuronide beta-glucuronidase, encoded by 1182729.3.1965_56.peg.
- 4-Hydroxybenzyl Ketoprofen Glucuronide + H2O -> 4-Hydroxybenzyl Ketoprofen + D-glucuronate + H+ in the cytosol. 4-Hydroxybenzyl Ketoprofen Glucuronide beta-glucuronidase, encoded by 1182729.3.1965_56.peg.
- 4-Hydroxy Levamisole Glucuronide + H2O -> 4-Hydroxy Levamisole (M1) + D-glucuronate in the cytosol. 4-Hydroxy Levamisole Glucuronide beta-glucuronidase, encoded by 1182729.3.1965_56.peg.
- 4-Hydroxymethamphetamine Glucuronide + H2O -> 4-Hydroxymethamphetamine + D-glucuronate + H+ in the cytosol. 4-Hydroxymethamphetamine Glucuronide beta-glucuronidase, encoded by 1182729.3.1965_56.peg.
- 4-Hydroxypropranolol Glucuronide + H2O -> 4-Hydroxypropanolol + D-glucuronate in the cytosol. 4-Hydroxypropranolol Glucuronide beta-glucuronidase, encoded by 1182729.3.1965_56.peg.
- 4-Hydroxy Triazolam Glucuronide + H2O -> 4-Hydroxytriazolam + D-glucuronate in the cytosol. 4-Hydroxy Triazolam Glucuronide beta-glucuronidase, encoded by 1182729.3.1965_56.peg.
- 4-Hydroxyvoriconazole Glucuronide + H2O -> 4-Hydroxyvoriconazole + D-glucuronate + H+ in the cytosol. 4-Hydroxyvoriconazole Glucuronide beta-glucuronidase, encoded by 1182729.3.1965_56.peg.
- 5-hydroxy-fluvastatin-glucuronide + H2O -> 5-hydroxy-fluvastatin + D-glucuronate in the cytosol. 5-hydroxy-fluvastatin-glucuronide beta-glucuronidase, encoded by 1182729.3.1965_56.peg.
- 5-Hydroxy-Sulfapyridine-O-Glucuronide + H2O -> 5-Hydroxy-Sulfapyridine + D-glucuronate + H+ in the cytosol. 5-Hydroxy-Sulfapyridine-O-Glucuronide beta-glucuronidase, encoded by 1182729.3.1965_56.peg.
- 6-beta-OH-gliclazide-glucuronide + H2O -> 6-beta-OH-gliclazide + D-glucuronate in the cytosol. 6-beta-OH-gliclazide-glucuronide beta-glucuronidase, encoded by 1182729.3.1965_56.peg.
- 6-hydroxy-fluvastatin-glucuronide + H2O -> 6-hydroxy-fluvastatin + D-glucuronate in the cytosol. 6-hydroxy-fluvastatin-glucuronide beta-glucuronidase, encoded by 1182729.3.1965_56.peg.
- 7-beta-OH-gliclazide-glucuronide + H2O -> 7-beta-OH-gliclazide + D-glucuronate in the cytosol. 7-beta-OH-gliclazide beta-glucuronidase, encoded by 1182729.3.1965_56.peg.
- 7-hydroxy-Efavirenz Glucuronide + H2O -> 7-hydroxy-Efavirenz + D-glucuronate + H+ in the cytosol. 7-hydroxy-Efavirenz Glucuronide beta-glucuronidase, encoded by 1182729.3.1965_56.peg.
- 8,14-Dihydroxyefavirenz Glucuronide + H2O -> 8,14-Dihydroxyefavirenz + D-glucuronate + H+ in the cytosol. 8 14-Dihydroxyefavirenz Glucuronide beta-glucuronidase, encoded by 1182729.3.1965_56.peg.
- 8-hydroxy-Efavirenz Glucuronide + H2O -> 8-hydroxy-Efavirenz + D-glucuronate + H+ in the cytosol. 8-hydroxy-Efavirenz Glucuronide beta-glucuronidase, encoded by 1182729.3.1965_56.peg.
- 5-Aminosalicylic Acid (Mesalamine) + Acetyl-CoA -> N-Acetyl-5-Aminosalicylic Acid + CoA in the cytosol. 5-aminosalicylic acid acetylation, encoded by 1182729.3.1811_48.peg.
- Acetaminophen glucuronide + H2O -> acetaminophen/ paracetamol + D-glucuronate in the cytosol. Acetaminophen glucuronide beta-glucuronidase, encoded by 1182729.3.1965_56.peg.
- Acetaminophen Glucuronide + H2O -> acetaminophen/ paracetamol + D-glucuronate in the cytosol. Acetaminophen Glucuronide beta-glucuronidase, encoded by 1182729.3.1965_56.peg.
- Acetyl 4-Aminobenzoylglycine Glucuronide + H2O -> Acetyl 4-Aminobenzoylglycine + D-glucuronate in the cytosol. Acetyl 4-Aminobenzoylglycine Glucuronide beta-glucuronidase, encoded by 1182729.3.1965_56.peg.
- O2 [periplasm] + R788 (Fostamatinib) [periplasm] -> CO2 [periplasm] + H+ [cytosol] + phosphate [cytosol] + R406 [periplasm]. Glycerone Phosphate Phosphohydrolase (Fostamatinib), periplasmatic, no gene assigned.
- 4-Hydroxyalprazolam Glucuronide + H2O -> 4-Hydroxyalprazolam + D-glucuronate in the cytosol. 4-Hydroxyalprazolam Glucuronide beta-glucuronidase, encoded by 1182729.3.1965_56.peg.
- Alpha-Hydroxyalprazolam Glucuronide + H2O -> Alpha-Hydroxyalprazolam + D-glucuronate in the cytosol. Alpha-Hydroxyalprazolam Glucuronide beta-glucuronidase, encoded by 1182729.3.1965_56.peg.
- Desmethylalfentanil Glucuronide (AM14 Glucuronide) + H2O -> Desmethylalfentanil (AM14) + D-glucuronate + H+ in the cytosol. Desmethylalfentanil Glucuronide (AM14 Glucuronide) beta-glucuronidase, encoded by 1182729.3.1965_56.peg.
- AM1c-glucuronide (cyclosporine) + H2O -> AM1c (cyclosporine) + D-glucuronate in the cytosol. AM1c-glucuronide (cyclosporine) beta-glucuronidase, encoded by 1182729.3.1965_56.peg.
- N-(4-Hydroxyphenyl)Propanamide Glucuronide (AM5 Glucuronide) + H2O -> N-(4-Hydroxyphenyl)Propanamide (AM5) + D-glucuronate + H+ in the cytosol. N-(4-Hydroxyphenyl)Propanamide Glucuronide (AM5 Glucuronide) beta-glucuronidase, encoded by 1182729.3.1965_56.peg.
- Desmethylnoralfentanil Glucuronide (AM6 Glucuronide) + H2O -> Desmethylnoralfentanil (AM6) + D-glucuronate + H+ in the cytosol. Desmethylnoralfentanil Glucuronide (AM6 Glucuronide) beta-glucuronidase, encoded by 1182729.3.1965_56.peg.
- Carboxylamiodarone Glucuronide (M19) + H2O -> Carboxylamiodarone (M12) + D-glucuronate + H+ in the cytosol. Carboxylamiodarone Glucuronide (M19) beta-glucuronidase, encoded by 1182729.3.1965_56.peg.
- Amiodarone Glucuronide (M16) + H2O -> Amiodarone + D-glucuronate + H+ in the cytosol. Amiodarone Glucuronide (M16) beta-glucuronidase, encoded by 1182729.3.1965_56.peg.
- Amantadine M6 Glucuronide + H2O -> Oxidation Product Of M3 M6 + D-glucuronate in the cytosol. Amantadine M6 Glucuronide beta-glucuronidase, encoded by 1182729.3.1965_56.peg.
- 4-Aminobenzoylglycine Glucuronide + H2O -> 4-Aminobenzoylglycine + D-glucuronate in the cytosol. 4-Aminobenzoylglycine Glucuronide beta-glucuronidase, encoded by 1182729.3.1965_56.peg.
- atorvastatin-acyl-glucuronide / G2 -> atorvastatin-lactone + D-glucuronate in the cytosol. atorvastatin-acyl-glucuronide / G2 beta-glucuronidase, encoded by 1182729.3.1965_56.peg.
- atorvastatin-ether-glucuronide -G1 + 2 H2O -> atorvastatin-acid + 2 D-glucuronate in the cytosol. atorvastatin-ether-glucuronide -G1 beta-glucuronidase, encoded by 1182729.3.1965_56.peg.
- atorvastatin-lactone-ether-glucuronide / G3 + H2O -> atorvastatin-lactone + D-glucuronate in the cytosol. atorvastatin-lactone-ether-glucuronide / G3 beta-glucuronidase, encoded by 1182729.3.1965_56.peg.
- Bis-(P-Hydroxy-Phenyl)-Pyridyl-2-Methane Glucuronide + H2O -> (Bis-(P-Hydroxyphenyl)-Pyridyl-2-Methane + D-glucuronate + H+ in the cytosol. Bis-(P-Hydroxy-Phenyl)-Pyridyl-2-Methane Glucuronide beta-glucuronidase, encoded by 1182729.3.1965_56.peg.
- BILR M10 + H2O -> BILR 355 + D-glucuronate + H+ in the cytosol. BILR M10 beta-glucuronidase, encoded by 1182729.3.1965_56.peg.
- BILR M12 + H2O -> BILR M7 + D-glucuronate + H+ in the cytosol. BILR M12 beta-glucuronidase, encoded by 1182729.3.1965_56.peg.
- BILR M15 + H2O -> BILR M14 + D-glucuronate + H+ in the cytosol. BILR M15 beta-glucuronidase, encoded by 1182729.3.1965_56.peg.
- BILR M16 + H2O -> BILR 355 + D-glucuronate + H+ in the cytosol. BILR M16 beta-glucuronidase, encoded by 1182729.3.1965_56.peg.
- Bosentan Glucuronide + H2O -> Bosentan + D-glucuronate + H+ in the cytosol. Bosentan Glucuronide beta-glucuronidase, encoded by 1182729.3.1965_56.peg.
- Benzoic Acid Glucuronide + H2O -> benzoate + D-glucuronate + H+ in the cytosol. Benzoic Acid Glucuronide beta-glucuronidase, encoded by 1182729.3.1965_56.peg.
- Chloramphenicol [periplasm] + H+ [cytosol] + NADPH [cytosol] <-> H2O [cytosol] + NADP+ [cytosol] + Nitrosochloramphenicol [periplasm]. Chloramphenicol Microbiota nitroreduction, periplasmatic, no gene assigned.
- S-carboxy ibuprofen glucuronide + H2O -> S-carboxy ibuprofen + D-glucuronate + H+ in the cytosol. S-carboxy ibuprofen beta-glucuronidase, encoded by 1182729.3.1965_56.peg.
- Carbamazepine Glucuronide + H2O -> Carbamazepine + D-glucuronate in the cytosol. Carbamazepine Glucuronide beta-glucuronidase, encoded by 1182729.3.1965_56.peg.
- 4 H+ [cytosol] + 0.5 O2 [cytosol] + Ubiquinol-8 [cytosol] -> H2O [cytosol] + 4 H+ [periplasm] + Ubiquinone-8 [cytosol]. Cytochrome Cbb3 oxidase (Ubiquinol), periplasmatic, no gene assigned.
- CD6168 Glucuronide + H2O -> CD6168 + D-glucuronate + 2 H+ in the cytosol. CD6168 Glucuronide beta-glucuronidase, encoded by 1182729.3.1965_56.peg.
- Chloramphenicol 3-Glucuronide + H2O -> Chloramphenicol + D-glucuronate in the cytosol. Chloramphenicol 3-Glucuronide beta-glucuronidase, encoded by 1182729.3.1965_56.peg.
- Carboxycelecoxib Glucuronide + H2O -> Carboxycelecoxib + D-glucuronate + H+ in the cytosol. Carboxycelecoxib Glucuronide beta-glucuronidase, encoded by 1182729.3.1965_56.peg.
- Celecoxib Glucuronide + H2O -> Celecoxib + D-glucuronate in the cytosol. Celecoxib Glucuronide beta-glucuronidase, encoded by 1182729.3.1965_56.peg.
- Clopidogrel Acyl-Beta-D-Glucuronide + H2O -> Clopidogrel Carboxylic Acid + D-glucuronate in the cytosol. Clopidogrel Acyl-Beta-D-Glucuronide beta-glucuronidase, encoded by 1182729.3.1965_56.peg.
- cerivastatin-M1-glucuronide + H2O -> cerivastatin-M1 + D-glucuronate in the cytosol. cerivastatin-M1-glucuronide beta-glucuronidase, encoded by 1182729.3.1965_56.peg.
- cerivastatin-M23-glucuronide + H2O -> cerivastatin-M23 + D-glucuronate in the cytosol. cerivastatin-M23-glucuronide beta-glucuronidase, encoded by 1182729.3.1965_56.peg.
- Clonazepam [periplasm] + 3 H+ [cytosol] + 3 NADPH [cytosol] <-> 7-Aminoclonazepam [periplasm] + 2 H2O [cytosol] + 3 NADP+ [cytosol]. Clonazepam Microbiota nitroreduction, periplasmatic, no gene assigned.
- Deaminated Amiodarone Glucuronide (M14) + H2O -> Deaminated Amiodarone (M5) + D-glucuronate in the cytosol. Deaminated Amiodarone Glucuronide (M14) beta-glucuronidase, encoded by 1182729.3.1965_56.peg.
- Diclofenac Acyl Glucuronide + H2O -> Diclofenac + D-glucuronate + H+ in the cytosol. Diclofenac Acyl Glucuronide beta-glucuronidase, encoded by 1182729.3.1965_56.peg.
- Di-N-Desethylamiodarone Glucuronide Conjugate (DDEA_Glc) + H2O -> Di-N-Desethylamiodarone (DDEA) + D-glucuronate in the cytosol. Di-N-Desethylamiodarone Glucuronide Conjugate (DDEA_Glc) beta-glucuronidase, encoded by 1182729.3.1965_56.peg.
- Desmethylastemozole Glucuronide + H2O -> Desmethylastemizole + D-glucuronate in the cytosol. Desmethylastemozole Glucuronide beta-glucuronidase, encoded by 1182729.3.1965_56.peg.
- Digoxin 16-Glucuronide + H2O -> Digoxin + D-glucuronate + H+ in the cytosol. Digoxin 16-Glucuronide beta-glucuronidase, encoded by 1182729.3.1965_56.peg.
- Deleobuvir Glucuronide + H2O -> Deleobuvir + D-glucuronate + 2 H+ in the cytosol. Deleobuvir Glucuronide beta-glucuronidase, encoded by 1182729.3.1965_56.peg.
- Donepezil Metabolite M11 + H2O -> 6-O-Desmethyldonepezil + D-glucuronate in the cytosol. Donepezil Metabolite M11 beta-glucuronidase, encoded by 1182729.3.1965_56.peg.
- Donepezil Metabolite M12 + H2O -> 5-O-Desmethyl Donepezil + D-glucuronate in the cytosol. Donepezil Metabolite M12 beta-glucuronidase, encoded by 1182729.3.1965_56.peg.
- Donepezil Metabolite M13 + H2O -> Donepezil Metabolite M9 + D-glucuronate in the cytosol. Donepezil Metabolite M13 beta-glucuronidase, encoded by 1182729.3.1965_56.peg.
- Donepezil Metabolite M14 + H2O -> Donepezil Metabolite M9 + D-glucuronate in the cytosol. Donepezil Metabolite M14 beta-glucuronidase, encoded by 1182729.3.1965_56.peg.
- Etravarine Dihydroxylated Glucuronide + H2O -> Etravarine Dihydroxylated (M4, M5, M6) + D-glucuronate + H+ in the cytosol. Etravarine Dihydroxylated Glucuronide beta-glucuronidase, encoded by 1182729.3.1965_56.peg.
- Dihydroxyvoriconazole Glucuronide + H2O -> Dihydroxyvoriconazole + D-glucuronate + H+ in the cytosol. Dihydroxyvoriconazole Glucuronide beta-glucuronidase, encoded by 1182729.3.1965_56.peg.
- Dextrorphan O-Glucuronide + H2O -> Dextrorphan + D-glucuronate + H+ in the cytosol. Dextrorphan O-Glucuronide beta-glucuronidase, encoded by 1182729.3.1965_56.peg.
- Efavirenz Glucuronide + H2O -> Efavirenz + D-glucuronate + H+ in the cytosol. Efavirenz Glucuronide beta-glucuronidase, encoded by 1182729.3.1965_56.peg.
- Eltrombopag Glucuronide (M2) + H2O -> Eltrombopag + D-glucuronate + H+ in the cytosol. Eltrombopag Glucuronide (M2) beta-glucuronidase, encoded by 1182729.3.1965_56.peg.
- Eltrombopag M4 (Glucuronide Conjugate) + H2O -> D-glucuronate + H+ + Sb_Y (Intermediate Of M4) in the cytosol. Eltrombopag M4 (Glucuronide Conjugate) beta-glucuronidase, encoded by 1182729.3.1965_56.peg.
- 17beta-estradiol 3-glucosiduronic acid + H2O -> Estradiol c + D-glucuronate + H+ in the cytosol. Estradiol-17-glucuronide beta-glucuronidase, encoded by 1182729.3.1965_56.peg.
- 16-Glucuronide-estriol + H2O -> Estriol c + D-glucuronate + H+ in the cytosol. Estriol-16-glucuronide beta-glucuronidase, encoded by 1182729.3.1965_56.peg.
- estrone 3-glucosiduronic acid + H2O -> Estrone cytosol + D-glucuronate + H+ in the cytosol. Estrone-3-glucuronide beta-glucuronidase, encoded by 1182729.3.1965_56.peg.
- Ezetimibe Glucuronide + H2O -> Ezetimibe + D-glucuronate in the cytosol. Ezetimibe Glucuronide beta-glucuronidase, encoded by 1182729.3.1965_56.peg.
- 5-Fluorocytosine + H2O + H+ -> 5-Fluorouracil + Ammonium in the cytosol. Cytosine Deaminase (5-Fluorocytosine), encoded by 1182729.3.729.peg.
- 5-Fluorocytosine + H2O + H+ -> 5-Fluorouracil + Ammonium in the periplasm. Cytosine Deaminase (5-Fluorocytosine), periplasmatic, no gene assigned.
- fluvstatin-glucuronide + H2O -> fluvastatin + D-glucuronate in the cytosol. fluvstatin-glucuronide beta-glucuronidase, encoded by 1182729.3.1965_56.peg.
- des-isopropyl-dihydro-fluvastatin-tetranor-glucuronide + H2O -> des-isopropyl-dihydro-fluvastatin-tetranor + D-glucuronate in the cytosol. des-isopropyl-dihydro-fluvastatin-tetranor-glucuronide beta-glucuronidase, encoded by 1182729.3.1965_56.peg.
- Galantamine Glucuronide + H2O -> D-glucuronate + Galantamine in the cytosol. Galantamine Glucuronide beta-glucuronidase, encoded by 1182729.3.1965_56.peg.
- Gemfibrozil 1-O-Beta-Glucuronide + H2O -> D-glucuronate + Gemfibrozil + H+ in the cytosol. Gemfibrozil 1-O-Beta-Glucuronide beta-glucuronidase, encoded by 1182729.3.1965_56.peg.
- M3 Glucuronide + H2O -> D-glucuronate + Gemfibrozil M3 (Benzoic Acid Metabolite) + H+ in the cytosol. M3 Glucuronide beta-glucuronidase, encoded by 1182729.3.1965_56.peg.
- M2 Glucuronide + H2O -> D-glucuronate + Gemfibrozil M2 (Benzyl Alcohol Metabolite) + H+ in the cytosol. M2 Glucuronide beta-glucuronidase, encoded by 1182729.3.1965_56.peg.
- M1 Glucuronide + H2O -> D-glucuronate + Gemfibrozil M1 (4-Ring Hydroxylated Metabolite) + H+ in the cytosol. M1 Glucuronide beta-glucuronidase, encoded by 1182729.3.1965_56.peg.
- glucuronide-thiomethyl-acetaminophen conjugate + H2O -> D-glucuronate + thiomethyl-conjugate-acetaminophen in the cytosol. glucuronide-thiomethyl-acetaminophen conjugate beta-glucuronidase, encoded by 1182729.3.1965_56.peg.
- ATP [cytosol] + H2O [cytosol] + potassium [periplasm] -> ADP [cytosol] + H+ [periplasm] + potassium [cytosol] + phosphate [cytosol]. H+/K+ Gastric/Non-Gastric P-ATPase And ABC ATPase, periplasmatic (EC 3.6.3.10, 3.6.3.12), no gene assigned.
- H2O + Hesperetin 3,7-Diglucuronide -> D-glucuronate + Hesperetin 7-O-Glucuronide (Aglycone Of Hesperidin) in the cytosol. Hesperetin 3 7-Diglucuronide beta-glucuronidase, encoded by 1182729.3.1965_56.peg.
- H2O + Hesperetin 7-O-Glucuronide (Aglycone Of Hesperidin) -> D-glucuronate + Hesperetin in the cytosol. Hesperetin 7-O-Glucuronide (Aglycone Of Hesperidin) beta-glucuronidase, encoded by 1182729.3.1965_56.peg.
- H2O + Hesperetin 3,7-Diglucuronide -> D-glucuronate + Hesperetin 3-O-Glucuronide (Aglycone Of Hesperidin) in the cytosol. Hesperetin 3 7-Diglucuronide beta-glucuronidase, encoded by 1182729.3.1965_56.peg.
- H2O + Hesperetin 3-O-Glucuronide (Aglycone Of Hesperidin) -> D-glucuronate + Hesperetin in the cytosol. Hesperetin 3-O-Glucuronide (Aglycone Of Hesperidin) beta-glucuronidase, encoded by 1182729.3.1965_56.peg.
- H2O + Hesperetin 3-O-Glucuronide 7-Sulfate -> D-glucuronate + H+ + Hesperetin 7-O-Sulfate in the cytosol. Hesperetin 3-O-Glucuronide 7-Sulfate beta-glucuronidase, encoded by 1182729.3.1965_56.peg.
- H2O + Hesperetin 7-O-Glucuronide 3-Sulfate -> D-glucuronate + H+ + Hesperetin 3-O-Sulfate in the cytosol. Hesperetin 7-O-Glucuronide 3-Sulfate beta-glucuronidase, encoded by 1182729.3.1965_56.peg.
- H2O + ibuprofen acyl glucuronide -> D-glucuronate + H+ + ibuprofen-S in the cytosol. ibuprofen acyl glucuronide beta-glucuronidase, encoded by 1182729.3.1965_56.peg.
- H2O + Indomethacin Glucuronide -> D-glucuronate + H+ + Indomethacin in the cytosol. Indomethacin Glucuronide beta-glucuronidase, encoded by 1182729.3.1965_56.peg.
- H2O + Indanyl Glucuronide M1 -> D-glucuronate + H+ + Indinavir in the cytosol. Indanyl Glucuronide M1 beta-glucuronidase, encoded by 1182729.3.1965_56.peg.
- Acetyl-CoA + Isoniazid <-> N-Acetylisoniazid + CoA in the cytosol. 5-aminosalicylic acid acetylation, encoded by 1182729.3.1811_48.peg.
- H2O + Isosorbide 5-Mononitrate 2-Beta-D-Glucuronide -> D-glucuronate + Isosorbide 5-Mononitrate in the cytosol. Isosorbide 5-Mononitrate 2-Beta-D-Glucuronide beta-glucuronidase, encoded by 1182729.3.1965_56.peg.
- H2O + Ketoprofen Glucuronide -> D-glucuronate + H+ + Ketoprofen (2-(3-Benzoylphenyl)Propionic Acid) in the cytosol. Ketoprofen Glucuronide beta-glucuronidase, encoded by 1182729.3.1965_56.peg.
- H2O + Losartan-N1-glucuronide -> D-glucuronate + H+ + Losartan in the cytosol. Losartan-N1-glucuronide beta-glucuronidase, encoded by 1182729.3.1965_56.peg.
- H2O + Losartan-M4 (glucuronide derivative) -> D-glucuronate + H+ + Losartan-E3174/ losartan-M6 in the cytosol. Losartan-M4 (glucuronide derivative) beta-glucuronidase, encoded by 1182729.3.1965_56.peg.
- H2O + Losartan-N2-glucuronide / Losartan-M7 -> D-glucuronate + H+ + Losartan in the cytosol. Losartan-N2-glucuronide / Losartan-M7 beta-glucuronidase, encoded by 1182729.3.1965_56.peg.
- H2O + Midazolam-Glucuronide -> D-glucuronate + H+ + Midazolam in the cytosol. Midazolam-glucuronide beta-glucuronidase, encoded by 1182729.3.1965_56.peg.
- H2O + Midazolam Glucuronide -> D-glucuronate + Midazolam in the cytosol. Midazolam Glucuronide beta-glucuronidase, encoded by 1182729.3.1965_56.peg.
- H2O + Misonidazole Glucuronide -> D-glucuronate + Misonidazole in the cytosol. Misonidazole Glucuronide beta-glucuronidase, encoded by 1182729.3.1965_56.peg.
- H2O + Morphine 3-Glucuronide -> D-glucuronate + H+ + Morphine in the cytosol. Morphine 3-Glucuronide beta-glucuronidase, encoded by 1182729.3.1965_56.peg.
- H2O + Morphine 6-Glucuronide -> D-glucuronate + H+ + Morphine in the cytosol. Morphine 6-Glucuronide beta-glucuronidase, encoded by 1182729.3.1965_56.peg.
- H2O + Metronidazole Beta-D-Glucuronide -> D-glucuronate + Metronidazole in the cytosol. Metronidazole Beta-D-Glucuronide beta-glucuronidase, encoded by 1182729.3.1965_56.peg.
- H2O + Nisoldipine (M5) Glucuronide -> D-glucuronate + H+ + Nisoldipine (M5) in the cytosol. Nisoldipine (M5) Glucuronide beta-glucuronidase, encoded by 1182729.3.1965_56.peg.
- H2O + H+ + Norverapamil Glucuronide -> D-glucuronate + Norverapamil in the cytosol. Norverapamil Glucuronide beta-glucuronidase, encoded by 1182729.3.1965_56.peg.
- Norverapamil [cytosol] -> Norverapamil [periplasm]. beta-glucuronidase reaction product export Norverapamil, periplasmatic, no gene assigned.
- 3 H+ [periplasm] + 3 NADPH [cytosol] + Nitrazepam, Benzalin, Neozepam [periplasm] <-> 7-Amino Nitrozepam [periplasm] + 2 H2O [periplasm] + 3 NADP+ [cytosol]. Nitrazepam Microbiota nitroreduction, periplasmatic, no gene assigned.
- N-Hydroxylated Phenacetin Glucuronide + H2O -> N-Hydroxylated Phenacetin + D-glucuronate in the cytosol. N-Hydroxylated Phenacetin Glucuronide beta-glucuronidase, encoded by 1182729.3.1965_56.peg.
- H2O + O-Desmethylepigalantamine Glucuronide -> D-glucuronate + O-Desmethylepigalantamine in the cytosol. O-Desmethylepigalantamine Glucuronide beta-glucuronidase, encoded by 1182729.3.1965_56.peg.
- H2O + O-Desmethylgalantamine Glucuronide -> D-glucuronate + O-Desmethylgalantamine in the cytosol. O-Desmethylgalantamine Glucuronide beta-glucuronidase, encoded by 1182729.3.1965_56.peg.
- H2O + Etravarine Monohydroxylated Glucuronide (M7) -> D-glucuronate + H+ + Etravarine Monohydroxylated (M1, M2, M3) in the cytosol. Etravarine Monohydroxylated Glucuronide (M7) beta-glucuronidase, encoded by 1182729.3.1965_56.peg.
- H2O + Phenobarbital O-Glucuronide -> D-glucuronate + P-Hydroxyphenobarbital in the cytosol. Phenobarbital O-Glucuronide beta-glucuronidase, encoded by 1182729.3.1965_56.peg.
- H2O + 3-(3-Hydroxyphenyl)Propionate Glucuronide -> D-glucuronate + p-hydroxyphenylpropionic acid in the cytosol. 3-(3-Hydroxyphenyl)Propionate Glucuronide beta-glucuronidase, encoded by 1182729.3.1965_56.peg.
- H2O + Phenacetin Glucuronide -> N-Hydroxylated Phenacetin + D-glucuronate in the cytosol. Phenacetin Glucuronide beta-glucuronidase, encoded by 1182729.3.1965_56.peg.
- H2O + Probenecid Acyl Beta-D-Glucuronide -> D-glucuronate + H+ + Probenecid in the cytosol. Probenecid Acyl Beta-D-Glucuronide beta-glucuronidase, encoded by 1182729.3.1965_56.peg.
- H2O + Prontosil Glucuronide -> D-glucuronate + Prontosil in the cytosol. Prontosil Glucuronide beta-glucuronidase, encoded by 1182729.3.1965_56.peg.
- H2O + Propranolol Glucuronide -> D-glucuronate + Propranolol in the cytosol. Propranolol Glucuronide beta-glucuronidase, encoded by 1182729.3.1965_56.peg.
- H2O + Paroxetine Mii Glucuronide -> D-glucuronate + H+ + Paroxetine Mii in the cytosol. Paroxetine Mii Glucuronide beta-glucuronidase, encoded by 1182729.3.1965_56.peg.
- H2O + Paroxetine Mi Glucuronide -> D-glucuronate + H+ + Paroxetine Mi in the cytosol. Paroxetine Mi Glucuronide beta-glucuronidase, encoded by 1182729.3.1965_56.peg.
- 2 H2O + pitavastatin-glucuronide -> 2 D-glucuronate + 2 H+ + pitavastatin in the cytosol. pitavastatin-glucuronide beta-glucuronidase, encoded by 1182729.3.1965_56.peg.
- H2O + pravastatin glucuronide -> D-glucuronate + pravastatin in the cytosol. pravastatin glucuronide beta-glucuronidase, encoded by 1182729.3.1965_56.peg.
- H2O + Lactam N-Glucuronide Of R406 -> D-glucuronate + H+ + R406 in the cytosol. Lactam N-Glucuronide Of R406 beta-glucuronidase, encoded by 1182729.3.1965_56.peg.
- H2O + Glucuronide R529 -> D-glucuronate + H+ + R529 in the cytosol. Glucuronide R529 beta-glucuronidase, encoded by 1182729.3.1965_56.peg.
- H2O + regorafenib-N-ß-glucuronide -> D-glucuronate + H+ + Regorafenib in the cytosol. Regorafenib-glucuronide beta-glucuronidase, encoded by 1182729.3.1965_56.peg.
- H2O + Repaglinide Acyl-Beta-D-Glucuronide -> D-glucuronate + H+ + Repaglinide in the cytosol. Repaglinide Acyl-Beta-D-Glucuronide beta-glucuronidase, encoded by 1182729.3.1965_56.peg.
- H2O + SKF 104557 Carbamyl Glucuronide -> CO2 + D-glucuronate + H+ + SKF 104557 (N-Despropyl Ropinirole) in the cytosol. SKF 104557 Carbamyl Glucuronide beta-glucuronidase, encoded by 1182729.3.1965_56.peg.
- H2O + SKF 96990 Glucuronide -> D-glucuronate + SKF 96990 in the cytosol. SKF 96990 Glucuronide beta-glucuronidase, encoded by 1182729.3.1965_56.peg.
- H2O + SKF 89124 Glucuronide -> D-glucuronate + Hydroxy Ropinirole in the cytosol. SKF 89124 Glucuronide beta-glucuronidase, encoded by 1182729.3.1965_56.peg.
- 2 H2O + rosuvastatin-glucuronide -> 2 D-glucuronate + 2 H+ + rosuvastatin in the cytosol. rosuvastatin-glucuronide beta-glucuronidase, encoded by 1182729.3.1965_56.peg.
- R-6-Hydroxywarfarin Glucuronate + H2O -> R-6-Hydroxywarfarin + D-glucuronate + 2 H+ in the cytosol. R-6-Hydroxywarfarin Glucuronate beta-glucuronidase, encoded by 1182729.3.1965_56.peg.
- R-7-Hydroxy Warfarin Glucuronate + H2O -> R-7-Hydroxywarfarin + D-glucuronate + 2 H+ in the cytosol. R-7-Hydroxy Warfarin Glucuronate beta-glucuronidase, encoded by 1182729.3.1965_56.peg.
- R-8-Hydroxywarfarin Glucuronate + H2O -> R-8-Hydroxywarfarin + D-glucuronate + 2 H+ in the cytosol. R-8-Hydroxywarfarin Glucuronate beta-glucuronidase, encoded by 1182729.3.1965_56.peg.
- H2O + SCH 488128 -> Ezetimibe + D-glucuronate in the cytosol. SCH 488128 beta-glucuronidase, encoded by 1182729.3.1965_56.peg.
- H2O + SCH 57871 Glucuronide -> D-glucuronate + SCH 57871 in the cytosol. SCH 57871 Glucuronide beta-glucuronidase, encoded by 1182729.3.1965_56.peg.
- 2-Demethylmenaquinol 8 [cytosol] + selenate [periplasm] -> 2-Demethylmenaquinone 8 [cytosol] + H2O [periplasm] + selenite [periplasm]. Selenate reductase (2-demethylmenaquinone), periplasmatic, no gene assigned.
- Menaquinol 8 [cytosol] + selenate [periplasm] -> H2O [periplasm] + Menaquinone 8 [cytosol] + selenite [periplasm]. Selenate reductase (Menaquinol), periplasmatic, no gene assigned.
- H2O + Nw 1689 Acyl Glucuronide -> D-glucuronate + H+ + Nw 1689 (N-Dealkylated Safinamide) in the cytosol. Nw 1689 Acyl Glucuronide beta-glucuronidase, encoded by 1182729.3.1965_56.peg.
- H2O + Sulfathiazole Glucuronide -> D-glucuronate + Sulfathiazole in the cytosol. Sulfathiazole Glucuronide beta-glucuronidase, encoded by 1182729.3.1965_56.peg.
- H2O + simvastatin-acyl-glucuronide -> D-glucuronate + H+ + simvastatin dihydroxy acid form in the cytosol. simvastatin-acyl-glucuronide beta-glucuronidase, encoded by 1182729.3.1965_56.peg.
- H2O + 2-Sulfamoylacetylphenol Glucuronide -> D-glucuronate + H+ + 2-Sulfamoylacetylphenol in the cytosol. 2-Sulfamoylacetylphenol Glucuronide beta-glucuronidase, encoded by 1182729.3.1965_56.peg.
- H2O + SN38 glucuronide -> D-glucuronate + H+ + SN-38 in the cytosol. SN38 glucuronide beta-glucuronidase, encoded by 1182729.3.1965_56.peg.
- H2O + Sulfinpyrazone Glucuronide -> D-glucuronate + Sulfinpyrazone in the cytosol. Sulfinpyrazone Glucuronide beta-glucuronidase, encoded by 1182729.3.1965_56.peg.
- H2O + Sulfinpyrazone Sulfone Glucuronide -> D-glucuronate + Sulfinpyrazone Sulfone in the cytosol. Sulfinpyrazone Sulfone Glucuronide beta-glucuronidase, encoded by 1182729.3.1965_56.peg.
- H2O + Sitagliptin M3 (Ether Glucuronide Conjugate Of A Hydroxylated Derivative) -> D-glucuronate + Sitagliptin in the cytosol. Sitagliptin M3 (Ether Glucuronide Conjugate Of A Hydroxylated Derivative) beta-glucuronidase, encoded by 1182729.3.1965_56.peg.
- H2O + H+ + Sitagliptin M4 (N-Carbomyl Glucuronide Conjugate) -> CO2 + D-glucuronate + Sitagliptin in the cytosol. Sitagliptin M4 (N-Carbomyl Glucuronide Conjugate) beta-glucuronidase, encoded by 1182729.3.1965_56.peg.
- S-4-Hydroxywarfarin Glucuronate + H2O -> S-4-Hydroxywarfarin + D-glucuronate + 2 H+ in the cytosol. S-4-Hydroxywarfarin Glucuronate beta-glucuronidase, encoded by 1182729.3.1965_56.peg.
- S-6-Hydroxywarfarin Glucuronate + H2O -> S-6-Hydroxywarfarin + D-glucuronate + 2 H+ in the cytosol. S-6-Hydroxywarfarin Glucuronate beta-glucuronidase, encoded by 1182729.3.1965_56.peg.
- H2O + N-(2-Methyl-3-Chlorophenyl)-Anthranilic Acid -> D-glucuronate + H+ + Tolfenamic Acid in the cytosol. N-(2-Methyl-3-Chlorophenyl)-Anthranilic Acid beta-glucuronidase, encoded by 1182729.3.1965_56.peg.
- H2O + Troglitazone Glucuronide -> D-glucuronate + Troglitazone in the cytosol. Troglitazone Glucuronide beta-glucuronidase, encoded by 1182729.3.1965_56.peg.
- 2 H+ [periplasm] + NADH [cytosol] + NADP+ [cytosol] -> 2 H+ [cytosol] + NAD+ [cytosol] + NADPH [cytosol]. NAD(P) transhydrogenase, periplasmatic (EC 1.6.1.1), no gene assigned.
- H2O + N-(2-Hydroxymethyl-3-Chlorophenyl)-Anthranilic Acid -> D-glucuronate + H+ + Tolfenamic Acid 2 in the cytosol. N-(2-Hydroxymethyl-3-Chlorophenyl)-Anthranilic Acid beta-glucuronidase, encoded by 1182729.3.1965_56.peg.
- H2O + N-(2-Hydroxymethyl-3-Chloro-4-Hydroxyphenyl)-Anthranilic Acid -> D-glucuronate + H+ + Tolfenamic Acid 2A in the cytosol. N-(2-Hydroxymethyl-3-Chloro-4-Hydroxyphenyl)-Anthranilic Acid beta-glucuronidase, encoded by 1182729.3.1965_56.peg.
- H2O + N-(2-Formyl-3-Chlorophenyl) Anthranilic Acid -> D-glucuronate + H+ + Tolfenamic Acid 3 in the cytosol. N-(2-Formyl-3-Chlorophenyl) Anthranilic Acid beta-glucuronidase, encoded by 1182729.3.1965_56.peg.
- H2O + Tolfenamic Acid M4A -> D-glucuronate + H+ + Tolfenamic Acid 1A in the cytosol. Tolfenamic Acid M4A beta-glucuronidase, encoded by 1182729.3.1965_56.peg.
- H2O + N-(2-Methyl-3- Chloro-4-Hydroxyphenyl)-Anthranilic Acid -> D-glucuronate + H+ + Tolfenamic Acid 1A in the cytosol. N-(2-Methyl-3- Chloro-4-Hydroxyphenyl)-Anthranilic Acid beta-glucuronidase, encoded by 1182729.3.1965_56.peg.
- H2O + Tolfenamic Acid M5A -> D-glucuronate + Tolfenamic Acid 1B in the cytosol. Tolfenamic Acid M5A beta-glucuronidase, encoded by 1182729.3.1965_56.peg.
- H2O + Tolfenamic Acid M5B -> D-glucuronate + N-(2-Methyl-3-Chloro-5-Hydroxyphenyl)-Anthranilic Acid in the cytosol. Tolfenamic Acid M5B beta-glucuronidase, encoded by 1182729.3.1965_56.peg.
- H2O + N-(2-Methyl-3-Chloro-5-Hydroxyphenyl)-Anthranilic Acid -> D-glucuronate + H+ + Tolfenamic Acid 1B in the cytosol. N-(2-Methyl-3-Chloro-5-Hydroxyphenyl)-Anthranilic Acid beta-glucuronidase, encoded by 1182729.3.1965_56.peg.
- H2O + N-(2-Carboxy-3-Chlorophenyl)-Anthranilic Acid -> D-glucuronate + H+ + Tolfenamic Acid 4 in the cytosol. N-(2-Carboxy-3-Chlorophenyl)-Anthranilic Acid beta-glucuronidase, encoded by 1182729.3.1965_56.peg.
- H2O + N-(2-Methyl-3-Chloro-4-Metoxyphenyl)-Anthranilic Acid -> D-glucuronate + H+ + Tolfenamic Acid 1X in the cytosol. N-(2-Methyl-3-Chloro-4-Metoxyphenyl)-Anthranilic Acid beta-glucuronidase, encoded by 1182729.3.1965_56.peg.
- H2O + Telmisartan Glucuronide -> D-glucuronate + H+ + Telmisartan in the cytosol. Telmisartan Glucuronide beta-glucuronidase, encoded by 1182729.3.1965_56.peg.
- H2O + Tolcapone N-Acetyl Amino Glucuronide -> D-glucuronate + Tolcapone N-Acetyl Amino Metabolite in the cytosol. Tolcapone N-Acetyl Amino Glucuronide beta-glucuronidase, encoded by 1182729.3.1965_56.peg.
- H2O + Tolcapone Amine Glucuronide -> D-glucuronate + Tolcapone Amine Derivative in the cytosol. Tolcapone Amine Glucuronide beta-glucuronidase, encoded by 1182729.3.1965_56.peg.
- H2O + Tolcapone 3-Beta-D-Glucuronide -> D-glucuronate + Tolcapone in the cytosol. Tolcapone 3-Beta-D-Glucuronide beta-glucuronidase, encoded by 1182729.3.1965_56.peg.
- H2O + Tempol 1-O-Glucuronide And 4-O-Glucoside -> D-glucuronate + H+ + Tempol 4-O-Glucoside in the cytosol. Tempol 1-O-Glucuronide And 4-O-Glucoside beta-glucuronidase, encoded by 1182729.3.1965_56.peg.
- H2O + Tempol 4-O-Glucuronide -> D-glucuronate + H+ + Tempol Hydroxylamine in the cytosol. Tempol 4-O-Glucuronide beta-glucuronidase, encoded by 1182729.3.1965_56.peg.
- H2O + thiomethyl-sulphoxide-acetaminophen-glucuronide -> D-glucuronate + thiomethyl-sulphoxide-conjugate-acetaminophen in the cytosol. thiomethyl-sulphoxide-acetaminophen-glucuronide beta-glucuronidase, encoded by 1182729.3.1965_56.peg.
- 2 S-Adenosyl-L-homocysteine + Eltrombopag M3 (Glucuronide Conjugate) + 4 H+ + 2 NADH -> 2 S-Adenosyl-L-methionine + D-glucuronate + 2 NAD+ + Sb-611855 (Intermediate Of M3) in the cytosol. Eltrombopag M3 (Glucuronide Conjugate) beta-glucuronidase, encoded by 1182729.3.1965_56.peg.
- S-Adenosyl-L-methionine + glucuronide-conjugate of 3-methoxy-acetaminophen + H2O -> 3-methoxy-acetaminophen + S-Adenosyl-L-homocysteine + D-glucuronate + H+ in the cytosol. glucuronide-conjugate of 3-methoxy-acetaminophen beta-glucuronidase, encoded by 1182729.3.1965_56.peg.

Genes: 1182729.3.1965_56.peg, 1182729.3.1811_48.peg, 1182729.3.729.peg